One subsystem of Path2Models BMID000000141449, a genome-scale metabolic model of Thioalkalivibrio sp. (strain HL-EbGR7): 1 reaction and 1 gene.
The model assigns no subsystems; reactions are grouped by the KEGG pathway of their KEGG reaction, so a group may be only a fragment of its pathway. Arrows are two-way because the pipeline did not curate directions.

reaction | equation | compartment | EC | gene rule | PMID
ATP:D-glucose 6-phosphotransferase | H(+) + beta-D-glucose 6-phosphate(2-) + ADP <-> ATP + D-glucopyranose | intracellular | 2.7.1.1, 2.7.1.2 | Tgr7_2721 | -

Subsystem: Butirosin and neomycin biosynthesis